Lysine biosynthesis in Chlamydia psittaci Mat116
Subsystem of Path2Models BMID000000142561, a genome-scale metabolic model of Chlamydia psittaci Mat116. It holds 9 reactions and 8 genes.
The model assigns no subsystems; reactions are grouped by the KEGG pathway of their KEGG reaction, so a group may be only a fragment of its pathway. Arrows are two-way because the pipeline did not curate directions.

- ATP + L-aspartate(1-) <-> 4-phosphonato-L-aspartic acid(2-) + ADP in the intracellular. ATP:L-aspartate 4-phosphotransferase (EC 2.7.2.4), encoded by AO9_03645.
- H(+) + 4-phosphonato-L-aspartic acid(2-) + NADPH <-> L-aspartate 4-semialdehyde + NADP(+) + phosphate in the intracellular. L-Aspartate-4-semialdehyde:NADP+ oxidoreductase (phosphorylating) (EC 1.2.1.11), encoded by AO9_03650.
- pyruvate + L-aspartate 4-semialdehyde <-> H(+) + H2O + (4S)-4-hydroxy-2,3,4,5-tetrahydro-(2S)-dipicolinate in the intracellular. L-aspartate-4-semialdehyde hydro-lyase [adding pyruvate and cyclizing; (2S,4S)-4-hydroxy-2,3,4,5-tetrahydrodipicolinate-forming] (EC 4.3.3.-, 4.3.3.7), encoded by AO9_03640.
- H(+) + NADPH + (S)-2,3-dihydrodipicolinate <-> (S)-2,3,4,5-tetrahydrodipicolinate(2-) + NADP(+) in the intracellular. 2,3,4,5-Tetrahydrodipicolinate:NADP+ oxidoreductase (EC 1.3.1.26), encoded by AO9_03655.
- H(+) + H2O + (S)-2,3,4,5-tetrahydrodipicolinate(2-) + L-glutamate <-> 2-oxoglutarate + (2S,6S)-2,6-diaminopimelic acid dizwitterion in the intracellular. LL-2,6-diaminoheptanedioate:2-oxoglutarate aminotransferase (EC 2.6.1.83), encoded by AO9_01340.
- (2S,6S)-2,6-diaminopimelic acid dizwitterion <-> meso-2,6-diaminopimelic acid dizwitterion in the intracellular. LL-2,6-Diaminoheptanedioate 2-epimerase (EC 5.1.1.7), encoded by AO9_01215.
- H(+) + UDP-N-acetylmuramoyl-L-alanyl-D-gamma-glutamyl-meso-2,6-diaminoheptanedioate(4-) + ADP + phosphate <-> ATP + meso-2,6-diaminopimelic acid dizwitterion + UDP-N-acetylmuramoyl-L-alanyl-D-glutamate(4-) in the intracellular. UDP-N-acetylmuramoyl-L-alanyl-D-glutamate:(L)-meso-2,6-diaminoheptanedioate gamma-ligase (ADP-forming) (EC 6.3.2.13), encoded by AO9_01955.
- H(+) + NADH(2-) + (S)-2,3-dihydrodipicolinate <-> (S)-2,3,4,5-tetrahydrodipicolinate(2-) + NAD(+) in the intracellular. 2,3,4,5-Tetrahydrodipicolinate:NAD+ oxidoreductase (EC 1.3.1.26), encoded by AO9_03655.
- H(+) + UDP-N-acetylmuramoyl-L-alanyl-D-glutamyl-6-carboxy-L-lysyl-D-alanyl-D-alanine + ADP + phosphate <-> UDP-N-acetylmuramoyl-L-alanyl-D-gamma-glutamyl-meso-2,6-diaminoheptanedioate(4-) + ATP + D-alanyl-D-alanine in the intracellular. UDP-N-acetylmuramoyl-L-alanyl-D-glutamyl-meso-2,6-diaminoheptanedioate:D-alanyl-D-alanine ligase(ADP-forming) (EC 6.3.2.10, 6.3.2.15), encoded by AO9_04455.

Genes: AO9_03645, AO9_03650, AO9_01340, AO9_04455, AO9_03640, AO9_03655, AO9_01215, AO9_01955